One subsystem of AGORA2 Parabacteroides merdae CL03T12C32, a genome-scale metabolic model of Parabacteroides merdae CL03T12C32, version 2.01: 4 reactions and 5 genes.
Reactions are grouped by the subsystem they have in other AGORA2 strains.

- 4-Carboxy-2-hydroxymuconate semialdehyde + H2O <=> 4-Carboxy-2-oxo-4-pentenoate + Formate + H+ in the cytoplasm. 4-Carboxy-2-hydroxymuconate semialdehyde Hydrolase, encoded by HMPREF1060_RS04945.
- 2-Carboxy-2,5-dihydro-5-oxofuran-2-acetate + H+ => 5-Oxo-4,5-dihydrofuran-2-acetate + CO2 in the cytoplasm. 4-carboxymuconolactone decarboxylase (EC 4.1.1.44), encoded by HMPREF1060_RS04205 or WP_005643405.1 or WP_005647654.1.
- 2-Polyprenylphenol + CO2 <=> 4-Hydroxy-3-polyprenylbenzoate + H+ in the cytoplasm. 4-hydroxy-3-polyprenylbenzoate carboxy-lyase, encoded by WP_005643729.1.
- H2O + H+ + 4-Oxalocrotonate <=> 4-Hydroxy-2-oxopentanoate + CO2 in the cytoplasm. 4-Oxalocrotonate decarboxylase, encoded by WP_005643729.1.

Genes: HMPREF1060_RS04945, HMPREF1060_RS04205, WP_005643405.1, WP_005647654.1, WP_005643729.1

Subsystem: Benzoate degradation